MetaCyc:superoxide radicals degradation in an organism or community that the file does not name
Subsystem of Model Exported from COBRA Toolbox (emilpaulitz/PCM), a genome-scale metabolic model of an organism or community that the file does not name. It holds 3 reactions and 1 gene.

reaction | equation | compartment | EC | gene rule | PMID
hydrogen-peroxide:hydrogen-peroxide oxidoreductase | 2 Hydrogen peroxide + 0.447453 prot_standard → 2 H2O, water + O2, oxygen | chloroplast | 1.11.1.21, 1.11.1.6 | - | -
superoxide:superoxide oxidoreductase (reversible) | O2, oxygen + Hydrogen peroxide + 5.08972e-05 prot_G00509 → 2 H+, proton + 2 Superoxide | chloroplast | 1.15.1.1 | ATZin9_2G28670 | -
superoxide:superoxide oxidoreductase | 2 H+, proton + 2 Superoxide + 5.08972e-05 prot_G00509 → O2, oxygen + Hydrogen peroxide | chloroplast | 1.15.1.1 | ATZin9_2G28670 | -